One subsystem of EMBL GEMs Alistipes finegoldii DSM 17242, a genome-scale metabolic model of Alistipes finegoldii DSM 17242: 119 reactions and 13 genes.
The model file names no subsystems; reactions are grouped by the subsystem or pathway that their identifiers have in BiGG, VMH, KEGG or MetaCyc, so a group may be only a fragment of its pathway.

1. Acyl-(acyl carrier protein):phosphate acyltransferase (C12:0)
   Dodecanoyl-ACP (n-C12:0ACP) + H+ + Phosphate -> Acyl carrier protein + Dodecanoly-phosphate (n-C12:0)  (cytosol)
   Genes: plsX [WP_014774704_1]

2. Acyl-phosphate:glycerol-3-phosphate acyltransferase (C12:0)
   Dodecanoly-phosphate (n-C12:0) + Glycerol 3-phosphate -> 1-dodecanoyl-sn-glycerol 3-phosphate + H+ + Phosphate  (cytosol)
   Genes: WP_009598022.1

3. 1-tetradecanoyl-sn-glycerol 3-phosphate O-acyltransferase (n-C12:0), EC 2.3.1.51
   1-dodecanoyl-sn-glycerol 3-phosphate + Dodecanoyl-ACP (n-C12:0ACP) -> Acyl carrier protein + 1,2-didodecanoyl-sn-glycerol 3-phosphate  (cytosol)
   Genes: WP_009596578.1

4. CDP-diacylglycerol synthetase (n-C12:0), EC 2.7.7.41
   CTP + H+ + 1,2-didodecanoyl-sn-glycerol 3-phosphate -> CDP-1,2-didodecanoylglycerol + Diphosphate  (cytosol)
   Genes: WP_014775406.1 or WP_042493693.1

5. Phosphatidylglycerol synthase (n-C12:0), EC 2.7.8.5
   CDP-1,2-didodecanoylglycerol + Glycerol 3-phosphate -> CMP + H+ + Phosphatidylglycerophosphate (didodecanoyl, n-C12:0)  (cytosol)

6. Phosphatidylserine syntase (n-C12:0), EC 2.7.8.8
   CDP-1,2-didodecanoylglycerol + L-Serine -> CMP + H+ + Phosphatidylserine (didodecanoyl, n-C12:0)  (cytosol)
   Genes: WP_042493634.1

7. Phosphatidylserine decarboxylase (n-C12:0), EC 4.1.1.65
   H+ + Phosphatidylserine (didodecanoyl, n-C12:0) -> CO2 + Phosphatidylethanolamine (didodecanoyl, n-C12:0)  (cytosol)
   Genes: WP_009598707.1

8. Acyl-(acyl carrier protein):phosphate acyltransferase (C14:0)
   H+ + Myristoyl-ACP (n-C14:0ACP) + Phosphate -> Acyl carrier protein + Tetradecanoyl-phosphate (n-C14:0)  (cytosol)
   Genes: plsX [WP_014774704_1]

9. Acyl-phosphate:glycerol-3-phosphate acyltransferase (C14:0)
   Glycerol 3-phosphate + Tetradecanoyl-phosphate (n-C14:0) -> 1-tetradecanoyl-sn-glycerol 3-phosphate + H+ + Phosphate  (cytosol)
   Genes: WP_009598022.1

10. 1-tetradecanoyl-sn-glycerol 3-phosphate O-acyltransferase (n-C14:0), EC 2.3.1.51
   1-tetradecanoyl-sn-glycerol 3-phosphate + Myristoyl-ACP (n-C14:0ACP) -> Acyl carrier protein + 1,2-ditetradecanoyl-sn-glycerol 3-phosphate  (cytosol)
   Genes: WP_009596578.1

11. CDP-diacylglycerol synthetase (n-C14:0), EC 2.7.7.41
   CTP + H+ + 1,2-ditetradecanoyl-sn-glycerol 3-phosphate -> CDP-1,2-ditetradecanoylglycerol + Diphosphate  (cytosol)
   Genes: WP_014775406.1 or WP_042493693.1

12. Phosphatidylglycerol synthase (n-C14:0)
   CDP-1,2-ditetradecanoylglycerol + Glycerol 3-phosphate -> CMP + H+ + Phosphatidylglycerophosphate (ditetradecanoyl, n-C14:0)  (cytosol)

13. Phosphatidylserine syntase (n-C14:0)
   CDP-1,2-ditetradecanoylglycerol + L-Serine -> CMP + H+ + Phosphatidylserine (ditetradecanoyl, n-C14:0)  (cytosol)
   Genes: WP_042493634.1

14. Phosphatidylserine decarboxylase (n-C14:0)
   H+ + Phosphatidylserine (ditetradecanoyl, n-C14:0) -> CO2 + Phosphatidylethanolamine (ditetradecanoyl, n-C14:0)  (cytosol)
   Genes: WP_009598707.1

15. Acylphosphatase (C14:0)
   H2O + Tetradecanoyl-phosphate (n-C14:0) -> 2 H+ + Phosphate + Tetradecanoate (n-C14:0)  (cytosol)

16. 2-acyl-glycerophospho-ethanolamine acyltransferase (n-C14:0)
   2-Acyl-sn-glycero-3-phosphoethanolamine (n-C14:0) + ATP + Tetradecanoate (n-C14:0) -> AMP + Phosphatidylethanolamine (ditetradecanoyl, n-C14:0) + Diphosphate  (cytosol)
   Genes: WP_009598635.1

17. 2-acyl-glycerophospho-glycerol acyltransferase (n-C14:0)
   2-Acyl-sn-glycero-3-phosphoglycerol (n-C14:0) + ATP + Tetradecanoate (n-C14:0) -> AMP + Phosphatidylglycerol (ditetradecanoyl, n-C14:0) + Diphosphate  (cytosol)
   Genes: WP_009598635.1

18. Acyl-(acyl carrier protein):phosphate acyltransferase (C14:1)
   H+ + Phosphate + Cis-tetradec-7-enoyl-[acyl-carrier protein] (n-C14:1) -> Acyl carrier protein + Tetradecanoyl-phosphate (n-C14:1)  (cytosol)
   Genes: plsX [WP_014774704_1]

19. Acyl-phosphate:glycerol-3-phosphate acyltransferase (C14:1)
   Glycerol 3-phosphate + Tetradecanoyl-phosphate (n-C14:1) -> 1-tetradec-7-enoyl-sn-glycerol 3-phosphate + H+ + Phosphate  (cytosol)
   Genes: WP_009598022.1

20. 1-tetradec-7-enoyl-sn-glycerol 3-phosphate O-acyltransferase (n-C14:1), EC 2.3.1.51
   1-tetradec-7-enoyl-sn-glycerol 3-phosphate + Cis-tetradec-7-enoyl-[acyl-carrier protein] (n-C14:1) -> Acyl carrier protein + 1,2-ditetradec-7-enoyl-sn-glycerol 3-phosphate  (cytosol)
   Genes: WP_009596578.1

21. CDP-diacylglycerol synthetase (n-C14:1), EC 2.7.7.41
   CTP + H+ + 1,2-ditetradec-7-enoyl-sn-glycerol 3-phosphate -> CDP-1,2-ditetradec-7-enoylglycerol + Diphosphate  (cytosol)
   Genes: WP_042493693.1

22. Phosphatidylglycerol synthase (n-C14:1)
   CDP-1,2-ditetradec-7-enoylglycerol + Glycerol 3-phosphate -> CMP + H+ + Phosphatidylglycerophosphate (ditetradec-7-enoyl, n-C14:1)  (cytosol)

23. Phosphatidylserine syntase (n-C14:1)
   CDP-1,2-ditetradec-7-enoylglycerol + L-Serine -> CMP + H+ + Phosphatidylserine (ditetradec-7-enoyl, n-C14:1)  (cytosol)
   Genes: WP_042493634.1

24. Phosphatidylserine decarboxylase (n-C14:1)
   H+ + Phosphatidylserine (ditetradec-7-enoyl, n-C14:1) -> CO2 + Phosphatidylethanolamine (ditetradec-7-enoyl, n-C14:1)  (cytosol)
   Genes: WP_009598707.1

25. Acyl-(acyl carrier protein):phosphate acyltransferase (C16:0)
   H+ + Palmitoyl-ACP (n-C16:0ACP) + Phosphate -> Acyl carrier protein + Hexadecanoyl-phosphate (n-C16:0)  (cytosol)
   Genes: plsX [WP_014774704_1]

26. Acyl-phosphate:glycerol-3-phosphate acyltransferase (C16:0)
   Glycerol 3-phosphate + Hexadecanoyl-phosphate (n-C16:0) -> 1-hexadecanoyl-sn-glycerol 3-phosphate + H+ + Phosphate  (cytosol)
   Genes: WP_009598022.1

27. 1-hexadecanoyl-sn-glycerol 3-phosphate O-acyltransferase (n-C16:0), EC 2.3.1.51
   1-hexadecanoyl-sn-glycerol 3-phosphate + Palmitoyl-ACP (n-C16:0ACP) -> Acyl carrier protein + 1,2-dihexadecanoyl-sn-glycerol 3-phosphate  (cytosol)
   Genes: WP_009596578.1

28. CDP-diacylglycerol synthetase (n-C16:0), EC 2.7.7.41
   CTP + H+ + 1,2-dihexadecanoyl-sn-glycerol 3-phosphate -> CDP-1,2-dihexadecanoylglycerol + Diphosphate  (cytosol)
   Genes: WP_014775406.1 or WP_042493693.1

29. Phosphatidylglycerol synthase (n-C16:0), EC 2.7.8.5
   CDP-1,2-dihexadecanoylglycerol + Glycerol 3-phosphate -> CMP + H+ + Phosphatidylglycerophosphate (dihexadecanoyl, n-C16:0)  (cytosol)

30. Phosphatidylserine syntase (n-C16:0), EC 2.7.8.8
   CDP-1,2-dihexadecanoylglycerol + L-Serine -> CMP + H+ + Phosphatidylserine (dihexadecanoyl, n-C16:0)  (cytosol)
   Genes: WP_042493634.1

31. Phosphatidylserine decarboxylase (n-C16:0), EC 4.1.1.65
   H+ + Phosphatidylserine (dihexadecanoyl, n-C16:0) -> CO2 + Phosphatidylethanolamine (dihexadecanoyl, n-C16:0)  (cytosol)
   Genes: WP_009598707.1

32. Acyl-(acyl carrier protein):phosphate acyltransferase (C16:1)
   H+ + Cis-hexadec-9-enoyl-[acyl-carrier protein] (n-C16:1) + Phosphate -> Acyl carrier protein + Hexadecanoyl-phosphate (n-C16:1)  (cytosol)
   Genes: plsX [WP_014774704_1]

33. Acyl-phosphate:glycerol-3-phosphate acyltransferase (C16:1)
   Glycerol 3-phosphate + Hexadecanoyl-phosphate (n-C16:1) -> 1-hexadec-9-enoyl-sn-glycerol 3-phosphate + H+ + Phosphate  (cytosol)
   Genes: WP_009598022.1

34. 1-hexadec-7-enoyl-sn-glycerol 3-phosphate O-acyltransferase (n-C16:1), EC 2.3.1.51
   1-hexadec-9-enoyl-sn-glycerol 3-phosphate + Cis-hexadec-9-enoyl-[acyl-carrier protein] (n-C16:1) -> Acyl carrier protein + 1,2-dihexadec-9-enoyl-sn-glycerol 3-phosphate  (cytosol)
   Genes: WP_009596578.1

35. CDP-diacylglycerol synthetase (n-C16:1), EC 2.7.7.41
   CTP + H+ + 1,2-dihexadec-9-enoyl-sn-glycerol 3-phosphate -> CDP-1,2-dihexadec-9-enoylglycerol + Diphosphate  (cytosol)
   Genes: WP_014775406.1 or WP_042493693.1

36. Phosphatidylglycerol synthase (n-C16:1), EC 2.7.8.5
   CDP-1,2-dihexadec-9-enoylglycerol + Glycerol 3-phosphate -> CMP + H+ + Phosphatidylglycerophosphate (dihexadec-9-enoyl, n-C16:1)  (cytosol)

37. Phosphatidylserine syntase (n-C16:1), EC 2.7.8.8
   CDP-1,2-dihexadec-9-enoylglycerol + L-Serine -> CMP + H+ + Phosphatidylserine (dihexadec-9-enoyl, n-C16:1)  (cytosol)
   Genes: WP_042493634.1

38. Phosphatidylserine decarboxylase (n-C16:1), EC 4.1.1.65
   H+ + Phosphatidylserine (dihexadec-9-enoyl, n-C16:1) -> CO2 + Phosphatidylethanolamine (dihexadec-9enoyl, n-C16:1)  (cytosol)
   Genes: WP_009598707.1

39. Acyl-(acyl carrier protein):phosphate acyltransferase (C18:0)
   H+ + Octadecanoyl-ACP (n-C18:0ACP) + Phosphate -> Acyl carrier protein + Octadecanoyl-phosphate (n-C18:0)  (cytosol)
   Genes: plsX [WP_014774704_1]

40. Acyl-phosphate:glycerol-3-phosphate acyltransferase (C18:0)
   Glycerol 3-phosphate + Octadecanoyl-phosphate (n-C18:0) -> 1-octadecanoyl-sn-glycerol 3-phosphate + H+ + Phosphate  (cytosol)
   Genes: WP_009598022.1

41. 1-octadecanoyl-sn-glycerol 3-phosphate O-acyltransferase (n-C18:0), EC 2.3.1.51
   1-octadecanoyl-sn-glycerol 3-phosphate + Octadecanoyl-ACP (n-C18:0ACP) -> Acyl carrier protein + 1,2-dioctadecanoyl-sn-glycerol 3-phosphate  (cytosol)
   Genes: WP_009596578.1

42. CDP-diacylglycerol synthetase (n-C18:0), EC 2.7.7.41
   CTP + H+ + 1,2-dioctadecanoyl-sn-glycerol 3-phosphate -> CDP-1,2-dioctadecanoylglycerol + Diphosphate  (cytosol)
   Genes: WP_014775406.1 or WP_042493693.1

43. Phosphatidylglycerol synthase (n-C18:0), EC 2.7.8.5
   CDP-1,2-dioctadecanoylglycerol + Glycerol 3-phosphate -> CMP + H+ + Phosphatidylglycerophosphate (dioctadecanoyl, n-C18:0)  (cytosol)

44. Phosphatidylserine syntase (n-C18:0), EC 2.7.8.8
   CDP-1,2-dioctadecanoylglycerol + L-Serine -> CMP + H+ + Phosphatidylserine (dioctadecanoyl, n-C18:0)  (cytosol)
   Genes: WP_042493634.1

45. Phosphatidylserine decarboxylase (n-C18:0), EC 4.1.1.65
   H+ + Phosphatidylserine (dioctadecanoyl, n-C18:0) -> CO2 + Phosphatidylethanolamine (dioctadecanoyl, n-C18:0)  (cytosol)
   Genes: WP_009598707.1

46. Acyl-(acyl carrier protein):phosphate acyltransferase (C18:1)
   H+ + Cis-octadec-11-enoyl-[acyl-carrier protein] (n-C18:1) + Phosphate -> Acyl carrier protein + Octadecanoyl-phosphate (n-C18:1)  (cytosol)
   Genes: plsX [WP_014774704_1]

47. Acyl-phosphate:glycerol-3-phosphate acyltransferase (C18:1)
   Glycerol 3-phosphate + Octadecanoyl-phosphate (n-C18:1) -> 1-octadec-11-enoyl-sn-glycerol 3-phosphate + H+ + Phosphate  (cytosol)
   Genes: WP_009598022.1

48. 1-octadec-7-enoyl-sn-glycerol 3-phosphate O-acyltransferase (n-C18:1), EC 2.3.1.51
   1-octadec-11-enoyl-sn-glycerol 3-phosphate + Cis-octadec-11-enoyl-[acyl-carrier protein] (n-C18:1) -> Acyl carrier protein + 1,2-dioctadec-11-enoyl-sn-glycerol 3-phosphate  (cytosol)
   Genes: WP_009596578.1

49. CDP-diacylglycerol synthetase (n-C18:1), EC 2.7.7.41
   CTP + H+ + 1,2-dioctadec-11-enoyl-sn-glycerol 3-phosphate -> CDP-1,2-dioctadec-11-enoylglycerol + Diphosphate  (cytosol)
   Genes: WP_014775406.1 or WP_042493693.1

50. Phosphatidylglycerol synthase (n-C18:1), EC 2.7.8.5
   CDP-1,2-dioctadec-11-enoylglycerol + Glycerol 3-phosphate -> CMP + H+ + Phosphatidylglycerophosphate (dioctadec-11-enoyl, n-C18:1)  (cytosol)

51. Phosphatidylserine syntase (n-C18:1), EC 2.7.8.8
   CDP-1,2-dioctadec-11-enoylglycerol + L-Serine -> CMP + H+ + Phosphatidylserine (dioctadec-11-enoyl, n-C18:1)  (cytosol)
   Genes: WP_042493634.1

52. Phosphatidylserine decarboxylase (n-C18:1), EC 4.1.1.65
   H+ + Phosphatidylserine (dioctadec-11-enoyl, n-C18:1) -> CO2 + Phosphatidylethanolamine (dioctadec-11-enoyl, n-C18:1)  (cytosol)
   Genes: WP_009598707.1

53. Acylphosphatase (C18:1)
   H2O + Octadecanoyl-phosphate (n-C18:1) -> 2 H+ + Octadecenoate (n-C18:1) + Phosphate  (cytosol)

54. 2-acyl-glycerophospho-ethanolamine acyltransferase (n-C18:1)
   2-Acyl-sn-glycero-3-phosphoethanolamine (n-C18:1) + ATP + Octadecenoate (n-C18:1) -> AMP + Phosphatidylethanolamine (dioctadec-11-enoyl, n-C18:1) + Diphosphate  (cytosol)
   Genes: WP_009598635.1

55. 2-acyl-glycerophospho-glycerol acyltransferase (n-C18:1)
   2-Acyl-sn-glycero-3-phosphoglycerol (n-C18:1) + ATP + Octadecenoate (n-C18:1) -> AMP + Phosphatidylglycerol (dioctadec-11-enoyl, n-C18:1) + Diphosphate  (cytosol)
   Genes: WP_009598635.1

56. Diacylglycerol kinase (n-C14:0)
   1,2-Diacyl-sn-glycerol (ditetradecanoyl, n-C14:0) + ATP -> ADP + H+ + 1,2-ditetradecanoyl-sn-glycerol 3-phosphate  (cytosol)

57. Diacylglycerol kinase (n-C14:1)
   1,2-Diacyl-sn-glycerol (ditetradec-7-enoyl, n-C14:1) + ATP -> ADP + H+ + 1,2-ditetradec-7-enoyl-sn-glycerol 3-phosphate  (cytosol)

58. Diacylglycerol kinase (n-C16:1)
   1,2-Diacyl-sn-glycerol (dihexadec-9-enoyl, n-C16:1) + ATP -> ADP + H+ + 1,2-dihexadec-9-enoyl-sn-glycerol 3-phosphate  (cytosol)

59. Diacylglycerol kinase (n-C18:1)
   1,2-Diacyl-sn-glycerol (dioctadec-11-enoyl, n-C18:1) + ATP -> ADP + H+ + 1,2-dioctadec-11-enoyl-sn-glycerol 3-phosphate  (cytosol)

60. Lysophospholipase L2 (2-acylglycerophosphoethanolamine, n-C12:0)
   2-Acyl-sn-glycero-3-phosphoethanolamine (n-C12:0) + H2O -> Dodecanoate (n-C12:0) + Sn-Glycero-3-phosphoethanolamine + H+  (cytosol)

61. 2-acyl-glycerophospho-ethanolamine acyltransferase (n-C12:0)
   2-Acyl-sn-glycero-3-phosphoethanolamine (n-C12:0) + ATP + Dodecanoate (n-C12:0) -> AMP + Phosphatidylethanolamine (didodecanoyl, n-C12:0) + Diphosphate  (cytosol)
   Genes: WP_009598635.1

62. 2-acyl-glycerophospho-glycerol acyltransferase (n-C12:0)
   2-Acyl-sn-glycero-3-phosphoglycerol (n-C12:0) + ATP + Dodecanoate (n-C12:0) -> AMP + Phosphatidylglycerol (didodecanoyl, n-C12:0) + Diphosphate  (cytosol)
   Genes: WP_009598635.1

63. Glycerophosphodiester phosphodiesterase (Glycerophosphoethanolamine), EC 3.1.4.46
   Sn-Glycero-3-phosphoethanolamine + H2O -> Ethanolamine + Glycerol 3-phosphate + H+  (cytosol)
   Genes: WP_009597367.1 or WP_014774724.1 or WP_014774727.1 or WP_014776066.1

64. Glycerol-3-phosphate acyltransferase (C16:0), EC 2.3.1.15
   Glycerol 3-phosphate + Palmitoyl-ACP (n-C16:0ACP) -> 1-hexadecanoyl-sn-glycerol 3-phosphate + Acyl carrier protein  (cytosol)
   Genes: WP_009598022.1

65. Glycerol-3-phosphate acyltransferase (C16:1), EC 2.3.1.15
   Glycerol 3-phosphate + Cis-hexadec-9-enoyl-[acyl-carrier protein] (n-C16:1) -> 1-hexadec-9-enoyl-sn-glycerol 3-phosphate + Acyl carrier protein  (cytosol)
   Genes: WP_009598022.1

66. Glycerol-3-phosphate acyltransferase (C18:0), EC 2.3.1.15
   Glycerol 3-phosphate + Octadecanoyl-ACP (n-C18:0ACP) -> 1-octadecanoyl-sn-glycerol 3-phosphate + Acyl carrier protein  (cytosol)
   Genes: WP_009598022.1

67. Glycerol-3-phosphate acyltransferase (C18:1), EC 2.3.1.15
   Glycerol 3-phosphate + Cis-octadec-11-enoyl-[acyl-carrier protein] (n-C18:1) -> 1-octadec-11-enoyl-sn-glycerol 3-phosphate + Acyl carrier protein  (cytosol)
   Genes: WP_009598022.1

68. Glycerol-3-phosphate dehydrogenase (NAD), EC 1.1.1.94
   Glycerol 3-phosphate + Nicotinamide adenine dinucleotide <-> Dihydroxyacetone phosphate + H+ + Nicotinamide adenine dinucleotide - reduced  (cytosol)
   Genes: WP_014775991.1

69. Lysophospholipase L2 (2-acylglycerophosphoethanolamine, n-C14:0)
   2-Acyl-sn-glycero-3-phosphoethanolamine (n-C14:0) + H2O -> Sn-Glycero-3-phosphoethanolamine + H+ + Tetradecanoate (n-C14:0)  (cytosol)

70. Lysophospholipase L2 (2-acylglycerophosphoethanolamine, n-C14:1)
   2-Acyl-sn-glycero-3-phosphoethanolamine (n-C14:1) + H2O -> Sn-Glycero-3-phosphoethanolamine + H+ + Tetradecenoate (n-C14:1)  (cytosol)

71. 2-acyl-glycerophospho-ethanolamine acyltransferase (n-C14:1)
   2-Acyl-sn-glycero-3-phosphoethanolamine (n-C14:1) + ATP + Tetradecenoate (n-C14:1) -> AMP + Phosphatidylethanolamine (ditetradec-7-enoyl, n-C14:1) + Diphosphate  (cytosol)
   Genes: WP_009598635.1

72. 2-acyl-glycerophospho-glycerol acyltransferase (n-C14:1)
   2-Acyl-sn-glycero-3-phosphoglycerol (n-C14:1) + ATP + Tetradecenoate (n-C14:1) -> AMP + Phosphatidylglycerol (ditetradec-7-enoyl, n-C14:1) + Diphosphate  (cytosol)
   Genes: WP_009598635.1

73. Lysophospholipase L2 (2-acylglycerophosphoethanolamine, n-C18:0), EC 3.1.1.5
   2-Acyl-sn-glycero-3-phosphoethanolamine (n-C18:0) + H2O -> Sn-Glycero-3-phosphoethanolamine + H+ + Octadecanoate (n-C18:0)  (cytosol)

74. 2-acyl-glycerophospho-ethanolamine acyltransferase (n-C18:0), EC 2.3.1.40
   2-Acyl-sn-glycero-3-phosphoethanolamine (n-C18:0) + ATP + Octadecanoate (n-C18:0) -> AMP + Phosphatidylethanolamine (dioctadecanoyl, n-C18:0) + Diphosphate  (cytosol)
   Genes: WP_009598635.1

75. 2-acyl-glycerophospho-glycerol acyltransferase (n-C18:0)
   2-Acyl-sn-glycero-3-phosphoglycerol (n-C18:0) + ATP + Octadecanoate (n-C18:0) -> AMP + Phosphatidylglycerol (dioctadecanoyl, n-C18:0) + Diphosphate  (cytosol)
   Genes: WP_009598635.1

76. Lysophospholipase L2 (2-acylglycerophosphoglycerol, n-C12:0)
   2-Acyl-sn-glycero-3-phosphoglycerol (n-C12:0) + H2O -> Dodecanoate (n-C12:0) + Glycerophosphoglycerol + H+  (cytosol)

77. Glycerophosphodiester phosphodiesterase (Glycerophosphoglycerol), EC 3.1.4.46
   Glycerophosphoglycerol + H2O -> Glycerol + Glycerol 3-phosphate + H+  (cytosol)
   Genes: WP_009597367.1 or WP_014774727.1

78. Lysophospholipase L2 (2-acylglycerophosphoglycerol, n-C14:0)
   2-Acyl-sn-glycero-3-phosphoglycerol (n-C14:0) + H2O -> Glycerophosphoglycerol + H+ + Tetradecanoate (n-C14:0)  (cytosol)

79. Lysophospholipase L2 (2-acylglycerophosphoglycerol, n-C14:1)
   2-Acyl-sn-glycero-3-phosphoglycerol (n-C14:1) + H2O -> Glycerophosphoglycerol + H+ + Tetradecenoate (n-C14:1)  (cytosol)

80. Lysophospholipase L2 (2-acylglycerophosphoglycerol, n-C16:0)
   2-Acyl-sn-glycero-3-phosphoglycerol (n-C16:0) + H2O -> Glycerophosphoglycerol + H+ + Hexadecanoate (n-C16:0)  (cytosol)

81. 2-acyl-glycerophospho-ethanolamine acyltransferase (n-C16:0), EC 2.3.1.40
   2-Acyl-sn-glycero-3-phosphoethanolamine (n-C16:0) + ATP + Hexadecanoate (n-C16:0) -> AMP + Phosphatidylethanolamine (dihexadecanoyl, n-C16:0) + Diphosphate  (cytosol)
   Genes: WP_009598635.1

82. 2-acyl-glycerophospho-glycerol acyltransferase (n-C16:0)
   2-Acyl-sn-glycero-3-phosphoglycerol (n-C16:0) + ATP + Hexadecanoate (n-C16:0) -> AMP + Phosphatidylglycerol (dihexadecanoyl, n-C16:0) + Diphosphate  (cytosol)
   Genes: WP_009598635.1

83. Lysophospholipase L2 (2-acylglycerophosphoglycerol, n-C16:1)
   2-Acyl-sn-glycero-3-phosphoglycerol (n-C16:1) + H2O -> Glycerophosphoglycerol + H+ + Hexadecenoate (n-C16:1)  (cytosol)

84. 2-acyl-glycerophospho-ethanolamine acyltransferase (n-C16:1)
   2-Acyl-sn-glycero-3-phosphoethanolamine (n-C16:1) + ATP + Hexadecenoate (n-C16:1) -> AMP + Phosphatidylethanolamine (dihexadec-9enoyl, n-C16:1) + Diphosphate  (cytosol)
   Genes: WP_009598635.1

85. 2-acyl-glycerophospho-glycerol acyltransferase (n-C16:1)
   2-Acyl-sn-glycero-3-phosphoglycerol (n-C16:1) + ATP + Hexadecenoate (n-C16:1) -> AMP + Phosphatidylglycerol (dihexadec-9-enoyl, n-C16:1) + Diphosphate  (cytosol)
   Genes: WP_009598635.1

86. Lysophospholipase L2 (2-acylglycerophosphoglycerol, n-C18:0)
   2-Acyl-sn-glycero-3-phosphoglycerol (n-C18:0) + H2O -> Glycerophosphoglycerol + H+ + Octadecanoate (n-C18:0)  (cytosol)

87. Lysophospholipase L2 (2-acylglycerophosphoglycerol, n-C18:1)
   2-Acyl-sn-glycero-3-phosphoglycerol (n-C18:1) + H2O -> Glycerophosphoglycerol + H+ + Octadecenoate (n-C18:1)  (cytosol)

88. Phosphatidate phosphatase (periplasmic, n-C14:0)
   H2O + 1,2-ditetradecanoyl-sn-glycerol 3-phosphate -> 1,2-Diacyl-sn-glycerol (ditetradecanoyl, n-C14:0) + Phosphate  (periplasm)

89. Phosphatidate phosphatase (periplasmic, n-C14:1)
   H2O + 1,2-ditetradec-7-enoyl-sn-glycerol 3-phosphate -> 1,2-Diacyl-sn-glycerol (ditetradec-7-enoyl, n-C14:1) + Phosphate  (periplasm)

90. Phosphatidate phosphatase (periplasmic, n-C16:1)
   H2O + 1,2-dihexadec-9-enoyl-sn-glycerol 3-phosphate -> 1,2-Diacyl-sn-glycerol (dihexadec-9-enoyl, n-C16:1) + Phosphate  (periplasm)

91. Phosphatidate phosphatase (periplasmic, n-C18:1)
   H2O + 1,2-dioctadec-11-enoyl-sn-glycerol 3-phosphate -> 1,2-Diacyl-sn-glycerol (dioctadec-11-enoyl, n-C18:1) + Phosphate  (periplasm)

92. Phosphatidylglycerol phosphate phosphatase (periplasm, n-C14:0), EC 3.1.3.27
   H2O + Phosphatidylglycerophosphate (didodecanoyl, n-C12:0) -> Phosphatidylglycerol (didodecanoyl, n-C12:0) + Phosphate  (periplasm)

93. Phospholipase A1 (phosphatidylglycerol, n-C12:0) (periplasm)
   H2O + Phosphatidylglycerol (didodecanoyl, n-C12:0) -> 2-Acyl-sn-glycero-3-phosphoglycerol (n-C12:0) + Dodecanoate (n-C12:0) + H+  (periplasm)

94. Phosphatidylglycerol phosphate phosphatase (periplasm, n-C14:0)
   H2O + Phosphatidylglycerophosphate (ditetradecanoyl, n-C14:0) -> Phosphatidylglycerol (ditetradecanoyl, n-C14:0) + Phosphate  (periplasm)

95. Phospholipase A1 (phosphatidylglycerol, n-C14:0) (periplasm)
   H2O + Phosphatidylglycerol (ditetradecanoyl, n-C14:0) -> 2-Acyl-sn-glycero-3-phosphoglycerol (n-C14:0) + H+ + Tetradecanoate (n-C14:0)  (periplasm)

96. Phosphatidylglycerol phosphate phosphatase (periplasm, n-C14:1)
   H2O + Phosphatidylglycerophosphate (ditetradec-7-enoyl, n-C14:1) -> Phosphatidylglycerol (ditetradec-7-enoyl, n-C14:1) + Phosphate  (periplasm)

97. Phospholipase A1 (phosphatidylglycerol, n-C14:1) (periplasm)
   H2O + Phosphatidylglycerol (ditetradec-7-enoyl, n-C14:1) -> 2-Acyl-sn-glycero-3-phosphoglycerol (n-C14:1) + H+ + Tetradecenoate (n-C14:1)  (periplasm)

98. Phosphatidylglycerol phosphate phosphatase (periplasm, n-C16:0), EC 3.1.3.27
   H2O + Phosphatidylglycerophosphate (dihexadecanoyl, n-C16:0) -> Phosphatidylglycerol (dihexadecanoyl, n-C16:0) + Phosphate  (periplasm)

99. Phospholipase A1 (phosphatidylglycerol, n-C16:0) (periplasm)
   H2O + Phosphatidylglycerol (dihexadecanoyl, n-C16:0) -> 2-Acyl-sn-glycero-3-phosphoglycerol (n-C16:0) + H+ + Hexadecanoate (n-C16:0)  (periplasm)

100. Phosphatidylglycerol phosphate phosphatase (periplasm, n-C16:1), EC 3.1.3.27
   H2O + Phosphatidylglycerophosphate (dihexadec-9-enoyl, n-C16:1) -> Phosphatidylglycerol (dihexadec-9-enoyl, n-C16:1) + Phosphate  (periplasm)

101. Phospholipase A1 (phosphatidylglycerol, n-C16:1) (periplasm)
   H2O + Phosphatidylglycerol (dihexadec-9-enoyl, n-C16:1) -> 2-Acyl-sn-glycero-3-phosphoglycerol (n-C16:1) + H+ + Hexadecenoate (n-C16:1)  (periplasm)

102. Phosphatidylglycerol phosphate phosphatase (periplasm, n-C18:0), EC 3.1.3.27
   H2O + Phosphatidylglycerophosphate (dioctadecanoyl, n-C18:0) -> Phosphatidylglycerol (dioctadecanoyl, n-C18:0) + Phosphate  (periplasm)

103. Phospholipase A1 (phosphatidylglycerol, n-C18:0) (periplasm)
   H2O + Phosphatidylglycerol (dioctadecanoyl, n-C18:0) -> 2-Acyl-sn-glycero-3-phosphoglycerol (n-C18:0) + H+ + Octadecanoate (n-C18:0)  (periplasm)

104. Phosphatidylglycerol phosphate phosphatase (periplasm, n-C18:1), EC 3.1.3.27
   H2O + Phosphatidylglycerophosphate (dioctadec-11-enoyl, n-C18:1) -> Phosphatidylglycerol (dioctadec-11-enoyl, n-C18:1) + Phosphate  (periplasm)

105. Phospholipase A1 (phosphatidylglycerol, n-C18:1) (periplasm)
   H2O + Phosphatidylglycerol (dioctadec-11-enoyl, n-C18:1) -> 2-Acyl-sn-glycero-3-phosphoglycerol (n-C18:1) + H+ + Octadecenoate (n-C18:1)  (periplasm)

106. Phospholipase A1 (phosphatidylethanolamine, n-C12:0) (periplasm)
   H2O + Phosphatidylethanolamine (didodecanoyl, n-C12:0) -> 2-Acyl-sn-glycero-3-phosphoethanolamine (n-C12:0) + Dodecanoate (n-C12:0) + H+  (periplasm)

107. Phospholipase A1 (phosphatidylethanolamine, n-C14:0) (periplasm)
   H2O + Phosphatidylethanolamine (ditetradecanoyl, n-C14:0) -> 2-Acyl-sn-glycero-3-phosphoethanolamine (n-C14:0) + H+ + Tetradecanoate (n-C14:0)  (periplasm)

108. Phospholipase A1 (phosphatidylethanolamine, n-C14:1) (periplasm)
   H2O + Phosphatidylethanolamine (ditetradec-7-enoyl, n-C14:1) -> 2-Acyl-sn-glycero-3-phosphoethanolamine (n-C14:1) + H+ + Tetradecenoate (n-C14:1)  (periplasm)

109. Phospholipase A1 (phosphatidylethanolamine, n-C16:1) (periplasm)
   H2O + Phosphatidylethanolamine (dihexadec-9enoyl, n-C16:1) -> 2-Acyl-sn-glycero-3-phosphoethanolamine (n-C16:1) + H+ + Hexadecenoate (n-C16:1)  (periplasm)

110. Phospholipase A1 (phosphatidylethanolamine, n-C18:0) (periplasm), EC 3.1.1.32
   H2O + Phosphatidylethanolamine (dioctadecanoyl, n-C18:0) -> 2-Acyl-sn-glycero-3-phosphoethanolamine (n-C18:0) + H+ + Octadecanoate (n-C18:0)  (periplasm)

111. Phospholipase A1 (phosphatidylethanolamine, n-C18:1) (periplasm)
   H2O + Phosphatidylethanolamine (dioctadec-11-enoyl, n-C18:1) -> 2-Acyl-sn-glycero-3-phosphoethanolamine (n-C18:1) + H+ + Octadecenoate (n-C18:1)  (periplasm)

112. Phospholipase A2 (phosphatidate, n-C12:0) (periplasm), EC 3.1.1.4
   H2O + 1,2-didodecanoyl-sn-glycerol 3-phosphate -> 1-dodecanoyl-sn-glycerol 3-phosphate + Dodecanoate (n-C12:0) + H+  (periplasm)

113. Lysophospholipase L1 (2-acylglycerophosphotidate, n-C12:0) (periplasm), EC 3.1.1.5
   1-dodecanoyl-sn-glycerol 3-phosphate + H2O -> Dodecanoate (n-C12:0) + Glycerol 3-phosphate + H+  (periplasm)

114. Phospholipase A2 (phosphatidate, n-C16:0) (periplasm), EC 3.1.1.4
   H2O + 1,2-dihexadecanoyl-sn-glycerol 3-phosphate -> 1-hexadecanoyl-sn-glycerol 3-phosphate + H+ + Hexadecanoate (n-C16:0)  (periplasm)

115. Lysophospholipase L1 (2-acylglycerophosphotidate, n-C16:0) (periplasm), EC 3.1.1.5
   1-hexadecanoyl-sn-glycerol 3-phosphate + H2O -> Glycerol 3-phosphate + H+ + Hexadecanoate (n-C16:0)  (periplasm)

116. Phospholipase A2 (phosphatidate, n-C18:0) (periplasm), EC 3.1.1.4
   H2O + 1,2-dioctadecanoyl-sn-glycerol 3-phosphate -> 1-octadecanoyl-sn-glycerol 3-phosphate + H+ + Octadecanoate (n-C18:0)  (periplasm)

117. Lysophospholipase L1 (2-acylglycerophosphotidate, n-C18:0) (periplasm), EC 3.1.1.5
   1-octadecanoyl-sn-glycerol 3-phosphate + H2O -> Glycerol 3-phosphate + H+ + Octadecanoate (n-C18:0)  (periplasm)

118. Phospholipase A2 (phosphatidylethanolamine, n-C16:0) (periplasm)
   H2O + Phosphatidylethanolamine (dihexadecanoyl, n-C16:0) -> 1-Acyl-sn-glycero-3-phosphoethanolamine (n-C16:0) + H+ + Hexadecanoate (n-C16:0)  (periplasm)

119. Lysophospholipase L1 (2-acylglycerophosphoethanolamine, n-C16:0) (periplasm)
   1-Acyl-sn-glycero-3-phosphoethanolamine (n-C16:0) + H2O -> Sn-Glycero-3-phosphoethanolamine + H+ + Hexadecanoate (n-C16:0)  (periplasm)

Genes: WP_009598635.1, plsX, WP_009596578.1, WP_009598022.1, WP_014775406.1, WP_042493693.1, WP_014775991.1, WP_009597367.1, WP_014774724.1, WP_014774727.1, WP_014776066.1, WP_009598707.1, WP_042493634.1

Subsystem: Glycerophospholipid metabolism